A KEGG organism pathway
Organism: Allobosea sp. RAC05 (Prokaryotes > Bacteria > Alphaproteobacteria > Allobosea)
Derived from the reference map by orthology, which does not show that the pathway is active here.

Reaction sequence 1:
(1) Nitrate => Nitrite. Nitrite + Acceptor + H2O <=> Nitrate + Reduced acceptor (R00798, EC 1.7.99.-). Catalysed by nitrate reductase / nitrite oxidoreductase, alpha subunit: BSY19_1089; nitrate reductase / nitrite oxidoreductase, beta subunit: narH (BSY19_1090); assimilatory nitrate reductase catalytic subunit: BSY19_1011; nitrate reductase gamma subunit: narI (BSY19_1092).
(2) Nitrite => Ammonia. Ammonia + 2 H2O + 6 Oxidized ferredoxin <=> Nitrite + 6 Reduced ferredoxin + 6 H+ (R00790, EC 1.7.7.1). Catalysed by ferredoxin-nitrite reductase: cobG (BSY19_1008). Alternatively: Ammonia + 3 NAD+ + 2 H2O <=> Nitrite + 3 NADH + 3 H+ (R00787, EC 1.7.1.4). Catalysed by nitrite reductase [NAD(P)H] large subunit: BSY19_1012. Alternatively: Ammonia + 3 NADP+ + 2 H2O <=> Nitrite + 3 NADPH + 3 H+ (R00789, EC 1.7.1.4). Catalysed by nitrite reductase [NAD(P)H] large subunit: BSY19_1012.

Further reactions:
- Nitrate => Nitrite. Nitrate + Hydroquinone <=> Nitrite + Quinone + H2O (R09497, EC 1.7.5.1). Catalysed by nitrate reductase / nitrite oxidoreductase, alpha subunit: BSY19_1089; nitrate reductase / nitrite oxidoreductase, beta subunit: narH; nitrate reductase gamma subunit: narI.

The pathway described above: Nitrogen cycle - Allobosea sp. RAC05
KEGG pathway bos01310
Class: Pathway map

Modules complete in this genome:
- Assimilatory nitrate reduction, nitrate => ammonia (M00531)
